One subsystem of . (ModelSEED/MicrobiomeNotebooks), a genome-scale metabolic model of Roseburia inulinivorans DSM 16841: 12 reactions and 5 genes.
The model file names no subsystems; reactions are grouped by the subsystem or pathway that their identifiers have in BiGG, VMH, KEGG or MetaCyc, so a group may be only a fragment of its pathway.

1. ATP:pantothenate 4'-phosphotransferase, EC 2.7.1.33
   ATP + PAN -> ADP + H+ + 4-phosphopantothenate  (cytosol)
   Genes: ANKNCD_05410

2. (R)-4'-Phosphopantothenate:L-cysteine ligase, EC 6.3.2.5, 6.3.2.51
   ATP + L-Cysteine + 4-phosphopantothenate -> PPi + AMP + 2 H+ + (R)-4'-Phosphopantothenoyl-L-cysteine  (cytosol)

3. N-[(R)-4'-Phosphopantothenoyl]-L-cysteine carboxy-lyase, EC 4.1.1.36
   H+ + (R)-4'-Phosphopantothenoyl-L-cysteine -> CO2 + Phosphopantetheine  (cytosol)

4. ATP:pantetheine-4'-phosphate adenylyltransferase, EC 2.7.7.3
   ATP + Phosphopantetheine -> PPi + Dephospho-CoA  (cytosol)
   Genes: ANKNCD_14045

5. ATP:dephospho-CoA 3'-phosphotransferase, EC 2.7.1.24
   ATP + Dephospho-CoA -> ADP + CoA + H+  (cytosol)
   Genes: ANKNCD_11195

6. ATP:pantothenate 4'-phosphotransferase, EC 2.7.1.33
   ATP + N-Pantothenoylcysteine -> ADP + H+ + (R)-4'-Phosphopantothenoyl-L-cysteine  (cytosol)
   Genes: ANKNCD_05410

7. (R)-Pantoate:NADP+ 2-oxidoreductase, EC 1.1.1.169
   NADP + Pantoate <-> NADPH + H+ + 2-Dehydropantoate  (cytosol)
   Genes: ANKNCD_13500

8. ATP:pantothenate 4'-phosphotransferase, EC 2.7.1.33, 2.7.1.34
   ATP + Pantetheine -> ADP + H+ + Phosphopantetheine  (cytosol)
   Genes: ANKNCD_05410

9. 2,3-Dihydroxy-3-methylbutanoate:NADP+ oxidoreductase (isomerizing), EC 1.1.1.86
   NADPH + H+ + ALCTT <-> NADP + 2,3-Dihydroxy-isovalerate  (cytosol)
   Genes: ANKNCD_13500 or ANKNCD_13500

10. 2,3-Dihydroxy-3-methylbutanoate hydro-lyase, EC 4.2.1.9
   2,3-Dihydroxy-isovalerate -> H2O + 3-Methyl-2-oxobutanoate  (cytosol)
   Genes: ANKNCD_12975

11. 5,10-Methylenetetrahydrofolate:3-methyl-2-oxobutanoate hydroxymethyltransferase, EC 2.1.2.11
   H2O + 3-Methyl-2-oxobutanoate + 5-10-Methylenetetrahydrofolate -> Tetrahydrofolate + 2-Dehydropantoate  (cytosol)

12. CoA:apo-[acyl-carrier-protein] pantetheinephosphotransferase, EC 2.7.8.-, 2.7.8.7
   CoA + apo-ACP -> Adenosine 3-5-bisphosphate + ACP  (cytosol)

Subsystem: Pantothenate and CoA biosynthesis